One subsystem of ecModel (SysBioChalmers/EnzymeConstrained_humanModels), a genome-scale metabolic model of Homo sapiens: 106 reactions and 46 genes.

1. (arm)
   ethanol + NAD+ => pmet_HMR_3905  (cytosol)
   Genes: PTGR3 or ADH5

2. (No1)
   pmet_HMR_3905 [cytosol] + 0.00057249 prot_Q8N4Q0 [extracellular] => acetaldehyde [cytosol] + H+ [cytosol] + NADH [cytosol]
   Genes: PTGR3

3. (arm)
   acetaldehyde + H2O + NADP+ => pmet_HMR_4283  (cytosol)
   Genes: ALDH3B1 or ALDH1A3

4. (No1)
   pmet_HMR_4283 [cytosol] + 7.1592e-06 prot_P43353 [extracellular] => acetate [cytosol] + 2 H+ [cytosol] + NADPH [cytosol]
   Genes: ALDH3B1

5. (No1)
   acetate [cytosol] + ATP [cytosol] + CoA [cytosol] + 2.9551e-08 prot_Q9NR19 [extracellular] => acetyl-CoA [cytosol] + AMP [cytosol] + PPi [cytosol]
   Genes: ACSS2

6. (No1)
   acetate [cytosol] + ATP [cytosol] + H+ [cytosol] + 2.9551e-08 prot_Q9NR19 [extracellular] => acetyl adenylate [cytosol] + PPi [cytosol]
   Genes: ACSS2

7. (No1)
   acetyl adenylate [cytosol] + CoA [cytosol] + 1.917e-06 prot_Q9NR19 [extracellular] => acetyl-CoA [cytosol] + AMP [cytosol] + H+ [cytosol]
   Genes: ACSS2

8. (No2)
   pmet_HMR_4283 [cytosol] + 7.1592e-06 prot_P47895 [extracellular] => acetate [cytosol] + 2 H+ [cytosol] + NADPH [cytosol]
   Genes: ALDH1A3

9. (No2)
   pmet_HMR_3905 [cytosol] + 1.5288e-07 prot_P11766 [extracellular] => acetaldehyde [cytosol] + H+ [cytosol] + NADH [cytosol]
   Genes: ADH5

10. (No1)
   ethanol [cytosol] + NADP+ [cytosol] + 2.0839e-07 prot_P14550 [extracellular] => acetaldehyde [cytosol] + H+ [cytosol] + NADPH [cytosol]
   Genes: AKR1A1

11. (arm)
   acetaldehyde + H2O + NAD+ => pmet_HMR_8357  (mitochondria)
   Genes: ALDH3A2 or ALDH1B1 or ALDH9A1 or ALDH7A1

12. (No1)
   pmet_HMR_8357 [mitochondria] + 1.41e-05 prot_P51648 [extracellular] => acetate [mitochondria] + 2 H+ [mitochondria] + NADH [mitochondria]
   Genes: ALDH3A2

13. (No2)
   pmet_HMR_8357 [mitochondria] + 1.41e-05 prot_P30837 [extracellular] => acetate [mitochondria] + 2 H+ [mitochondria] + NADH [mitochondria]
   Genes: ALDH1B1

14. (No3)
   pmet_HMR_8357 [mitochondria] + 1.41e-05 prot_P49189 [extracellular] => acetate [mitochondria] + 2 H+ [mitochondria] + NADH [mitochondria]
   Genes: ALDH9A1

15. (No4)
   pmet_HMR_8357 [mitochondria] + 1.41e-05 prot_P49419 [extracellular] => acetate [mitochondria] + 2 H+ [mitochondria] + NADH [mitochondria]
   Genes: ALDH7A1

16. (No1)
   H2O [cytosol] + methylglyoxal [cytosol] + NADP+ [cytosol] + 0.00057249 prot_Q8N4Q0 [extracellular] => 2 H+ [cytosol] + NADPH [cytosol] + pyruvate [cytosol]
   Genes: PTGR3

17. (arm)
   H+ + NADH + pyruvate => pmet_HMR_4388  (cytosol)
   Genes: LDHB or LDHA or UEVLD

18. (No1)
   1.0046e-06 prot_P07195 [extracellular] + pmet_HMR_4388 [cytosol] => L-lactate [cytosol] + NAD+ [cytosol]
   Genes: LDHB

19. (reversible) (arm)
   L-lactate + NAD+ => pmet_HMR_4388_REV  (cytosol)
   Genes: LDHB or LDHA or UEVLD

20. (reversible) (No1)
   4.6296e-06 prot_P07195 [extracellular] + pmet_HMR_4388_REV [cytosol] => H+ [cytosol] + NADH [cytosol] + pyruvate [cytosol]
   Genes: LDHB

21. (reversible) (No2)
   4.6296e-06 prot_P00338 [extracellular] + pmet_HMR_4388_REV [cytosol] => H+ [cytosol] + NADH [cytosol] + pyruvate [cytosol]
   Genes: LDHA

22. (reversible) (No3)
   4.6296e-06 prot_Q8IX04 [extracellular] + pmet_HMR_4388_REV [cytosol] => H+ [cytosol] + NADH [cytosol] + pyruvate [cytosol]
   Genes: UEVLD

23. (No2)
   1.0046e-06 prot_P00338 [extracellular] + pmet_HMR_4388 [cytosol] => L-lactate [cytosol] + NAD+ [cytosol]
   Genes: LDHA

24. (No3)
   1.0046e-06 prot_Q8IX04 [extracellular] + pmet_HMR_4388 [cytosol] => L-lactate [cytosol] + NAD+ [cytosol]
   Genes: UEVLD

25. (No1)
   glucose-6-phosphate [endoplasmic reticulum] + H2O [endoplasmic reticulum] + 2.989e-06 prot_Q9BUM1 [extracellular] => glucose [endoplasmic reticulum] + Pi [endoplasmic reticulum]
   Genes: G6PC3

26. (No1)
   H+ [mitochondria] + lipoamide [mitochondria] + pyruvate [mitochondria] + 3.9739e-06 prot_P08559 [extracellular] + 3.9739e-06 prot_P11177 [extracellular] => CO2 [mitochondria] + S-acetyldihydrolipoamide [mitochondria]
   Genes: PDHA1 and PDHB

27. (No1)
   CoA [mitochondria] + S-acetyldihydrolipoamide [mitochondria] + 3.0899e-07 prot_P08559 [extracellular] + 3.0899e-07 prot_P11177 [extracellular] + 3.0899e-07 prot_P09622 [extracellular] + 3.0899e-07 prot_P10515 [extracellular] => acetyl-CoA [mitochondria] + dihydrolipoamide [mitochondria]
   Genes: DLD and PDHA1 and DLAT and PDHB

28. (No1)
   ethanol [peroxisome] + H2O2 [peroxisome] + 1.2801e-09 prot_P04040 [extracellular] => acetaldehyde [peroxisome] + 2 H2O [peroxisome]
   Genes: CAT

29. Glycerol-3-Phosphate Dehydrogenase (FAD), Mitochondrial (No1)
   FAD [mitochondria] + sn-glycerol-3-phosphate [cytosol] + 8.3417e-06 prot_P43304 [extracellular] => DHAP [cytosol] + FADH2 [mitochondria]
   Genes: GPD2

30. (No1)
   DHAP [cytosol] + erythrose-4-phosphate [cytosol] + 4.6529e-06 prot_P04075 [extracellular] => sedoheptulose-1,7-bisphosphate [cytosol]
   Genes: ALDOA

31. (No1)
   DHAP [cytosol] + GAP [cytosol] + 4.6529e-06 prot_P04075 [extracellular] => fructose-1,6-bisphosphate [cytosol]
   Genes: ALDOA

32. (reversible) (No1)
   fructose-1,6-bisphosphate [cytosol] + 4.6529e-06 prot_P04075 [extracellular] => DHAP [cytosol] + GAP [cytosol]
   Genes: ALDOA

33. (No1)
   DHAP [cytosol] + 2.9064e-08 prot_P60174 [extracellular] => GAP [cytosol]
   Genes: TPI1

34. (reversible) (No1)
   GAP [cytosol] + NAD+ [cytosol] + Pi [cytosol] + 1.3959e-06 prot_P04406 [extracellular] => 1,3-bisphospho-D-glycerate [cytosol] + H+ [cytosol] + NADH [cytosol]
   Genes: GAPDH

35. (arm)
   1,3-bisphospho-D-glycerate + ADP => pmet_HMR_4368  (cytosol)
   Genes: PGK1 or MIA3

36. (No1)
   pmet_HMR_4368 [cytosol] + 1.055e-07 prot_P00558 [extracellular] => 3-phospho-D-glycerate [cytosol] + ATP [cytosol]
   Genes: PGK1

37. (reversible) (arm)
   3-phospho-D-glycerate => pmet_HMR_4365_REV  (cytosol)
   Genes: PGAM1 or BPGM

38. (reversible) (No1)
   5.2411e-07 prot_P18669 [extracellular] + pmet_HMR_4365_REV [cytosol] => 2-phospho-D-glycerate [cytosol]
   Genes: PGAM1

39. (arm)
   2-phospho-D-glycerate => pmet_HMR_4363  (cytosol)
   Genes: ENO1 or ENO3 or ENO2

40. (No1)
   pmet_HMR_4363 [cytosol] + 3.4008e-06 prot_P06733 [extracellular] => H2O [cytosol] + PEP [cytosol]
   Genes: ENO1

41. (arm)
   ADP + H+ + PEP => pmet_HMR_4358  (cytosol)
   Genes: PKM or TMEM54 or HCN3

42. (No1)
   pmet_HMR_4358 [cytosol] + 5.8357e-06 prot_P14618 [extracellular] => ATP [cytosol] + pyruvate [cytosol]
   Genes: PKM

43. (No2)
   pmet_HMR_4358 [cytosol] + 5.8357e-06 prot_Q969K7 [extracellular] => ATP [cytosol] + pyruvate [cytosol]
   Genes: TMEM54

44. (No3)
   pmet_HMR_4358 [cytosol] + 5.8357e-06 prot_Q9P1Z3 [extracellular] => ATP [cytosol] + pyruvate [cytosol]
   Genes: HCN3

45. (reversible) (arm)
   H2O + PEP => pmet_HMR_4363_REV  (cytosol)
   Genes: ENO1 or ENO3 or ENO2

46. (reversible) (No1)
   3.4008e-06 prot_P06733 [extracellular] + pmet_HMR_4363_REV [cytosol] => 2-phospho-D-glycerate [cytosol]
   Genes: ENO1

47. (arm)
   2-phospho-D-glycerate => pmet_HMR_4365  (cytosol)
   Genes: PGAM1 or BPGM

48. (No1)
   pmet_HMR_4365 [cytosol] + 0.075075 prot_P18669 [extracellular] => 3-phospho-D-glycerate [cytosol]
   Genes: PGAM1

49. (reversible) (arm)
   3-phospho-D-glycerate + ATP => pmet_HMR_4368_REV  (cytosol)
   Genes: PGK1 or MIA3

50. (reversible) (No1)
   3.3347e-07 prot_P00558 [extracellular] + pmet_HMR_4368_REV [cytosol] => 1,3-bisphospho-D-glycerate [cytosol] + ADP [cytosol]
   Genes: PGK1

51. (arm)
   1,3-bisphospho-D-glycerate + H2O => pmet_HMR_4370  (cytosol)
   Genes: ACYP1 or ACYP2

52. (No1)
   pmet_HMR_4370 [cytosol] + 1.9562e-07 prot_P07311 [extracellular] => 3-phospho-D-glycerate [cytosol] + H+ [cytosol] + Pi [cytosol]
   Genes: ACYP1

53. (No2)
   pmet_HMR_4370 [cytosol] + 1.9562e-07 prot_P14621 [extracellular] => 3-phospho-D-glycerate [cytosol] + H+ [cytosol] + Pi [cytosol]
   Genes: ACYP2

54. (arm)
   1,3-bisphospho-D-glycerate => pmet_HMR_4371  (cytosol)
   Genes: PGAM1 or BPGM

55. (No1)
   0.075075 prot_P18669 [extracellular] + pmet_HMR_4371 [cytosol] => 2,3-bisphospho-D-glycerate [cytosol] + H+ [cytosol]
   Genes: PGAM1

56. (No1)
   2,3-bisphospho-D-glycerate [cytosol] + H2O [cytosol] + 0.075075 prot_P07738 [extracellular] => 3-phospho-D-glycerate [cytosol] + Pi [cytosol]
   Genes: BPGM

57. (No2)
   0.075075 prot_P07738 [extracellular] + pmet_HMR_4371 [cytosol] => 2,3-bisphospho-D-glycerate [cytosol] + H+ [cytosol]
   Genes: BPGM

58. (No1)
   1,3-bisphospho-D-glycerate [cytosol] + H+ [cytosol] + NADH [cytosol] + 3.7742e-06 prot_P04406 [extracellular] => GAP [cytosol] + NAD+ [cytosol] + Pi [cytosol]
   Genes: GAPDH

59. (reversible) (No1)
   GAP [cytosol] + 2.9064e-08 prot_P60174 [extracellular] => DHAP [cytosol]
   Genes: TPI1

60. (reversible) (No2)
   3.3347e-07 prot_Q5JRA6 [extracellular] + pmet_HMR_4368_REV [cytosol] => 1,3-bisphospho-D-glycerate [cytosol] + ADP [cytosol]
   Genes: MIA3

61. (No2)
   pmet_HMR_4365 [cytosol] + 0.075075 prot_P07738 [extracellular] => 3-phospho-D-glycerate [cytosol]
   Genes: BPGM

62. (reversible) (No2)
   3.4008e-06 prot_P13929 [extracellular] + pmet_HMR_4363_REV [cytosol] => 2-phospho-D-glycerate [cytosol]
   Genes: ENO3

63. (reversible) (No3)
   3.4008e-06 prot_P09104 [extracellular] + pmet_HMR_4363_REV [cytosol] => 2-phospho-D-glycerate [cytosol]
   Genes: ENO2

64. (No2)
   pmet_HMR_4363 [cytosol] + 3.4008e-06 prot_P13929 [extracellular] => H2O [cytosol] + PEP [cytosol]
   Genes: ENO3

65. (No3)
   pmet_HMR_4363 [cytosol] + 3.4008e-06 prot_P09104 [extracellular] => H2O [cytosol] + PEP [cytosol]
   Genes: ENO2

66. (reversible) (No2)
   5.2411e-07 prot_P07738 [extracellular] + pmet_HMR_4365_REV [cytosol] => 2-phospho-D-glycerate [cytosol]
   Genes: BPGM

67. (No2)
   pmet_HMR_4368 [cytosol] + 1.055e-07 prot_Q5JRA6 [extracellular] => 3-phospho-D-glycerate [cytosol] + ATP [cytosol]
   Genes: MIA3

68. (arm)
   H+ + NADH + pyruvate => pmet_HMR_4281  (peroxisome)
   Genes: LDHB or LDHA or UEVLD

69. (No1)
   pmet_HMR_4281 [peroxisome] + 1.0046e-06 prot_P07195 [extracellular] => L-lactate [peroxisome] + NAD+ [peroxisome]
   Genes: LDHB

70. (reversible) (arm)
   L-lactate + NAD+ => pmet_HMR_4281_REV  (peroxisome)
   Genes: LDHB or LDHA or UEVLD

71. (reversible) (No1)
   4.6296e-06 prot_P07195 [extracellular] + pmet_HMR_4281_REV [peroxisome] => H+ [peroxisome] + NADH [peroxisome] + pyruvate [peroxisome]
   Genes: LDHB

72. (reversible) (No2)
   4.6296e-06 prot_P00338 [extracellular] + pmet_HMR_4281_REV [peroxisome] => H+ [peroxisome] + NADH [peroxisome] + pyruvate [peroxisome]
   Genes: LDHA

73. (reversible) (No3)
   4.6296e-06 prot_Q8IX04 [extracellular] + pmet_HMR_4281_REV [peroxisome] => H+ [peroxisome] + NADH [peroxisome] + pyruvate [peroxisome]
   Genes: UEVLD

74. (No2)
   pmet_HMR_4281 [peroxisome] + 1.0046e-06 prot_P00338 [extracellular] => L-lactate [peroxisome] + NAD+ [peroxisome]
   Genes: LDHA

75. (No3)
   pmet_HMR_4281 [peroxisome] + 1.0046e-06 prot_Q8IX04 [extracellular] => L-lactate [peroxisome] + NAD+ [peroxisome]
   Genes: UEVLD

76. (arm)
   ATP + fructose-6-phosphate => pmet_HMR_4379  (cytosol)
   Genes: PFKP or PFKL or PFKM

77. (No1)
   pmet_HMR_4379 [cytosol] + 7.7809e-07 prot_Q01813 [extracellular] => ADP [cytosol] + fructose-1,6-bisphosphate [cytosol] + H+ [cytosol]
   Genes: PFKP

78. (No2)
   pmet_HMR_4379 [cytosol] + 7.7809e-07 prot_P17858 [extracellular] => ADP [cytosol] + fructose-1,6-bisphosphate [cytosol] + H+ [cytosol]
   Genes: PFKL

79. (No3)
   pmet_HMR_4379 [cytosol] + 7.7809e-07 prot_P08237 [extracellular] => ADP [cytosol] + fructose-1,6-bisphosphate [cytosol] + H+ [cytosol]
   Genes: PFKM

80. (arm)
   fructose-6-phosphate + UTP => pmet_HMR_4301  (cytosol)
   Genes: PFKP or PFKL or PFKM or CFAP410

81. (No1)
   7.7809e-07 prot_Q01813 [extracellular] + pmet_HMR_4301 [cytosol] => fructose-1,6-bisphosphate [cytosol] + H+ [cytosol] + UDP [cytosol]
   Genes: PFKP

82. (No2)
   7.7809e-07 prot_P17858 [extracellular] + pmet_HMR_4301 [cytosol] => fructose-1,6-bisphosphate [cytosol] + H+ [cytosol] + UDP [cytosol]
   Genes: PFKL

83. (No3)
   7.7809e-07 prot_P08237 [extracellular] + pmet_HMR_4301 [cytosol] => fructose-1,6-bisphosphate [cytosol] + H+ [cytosol] + UDP [cytosol]
   Genes: PFKM

84. (No4)
   pmet_HMR_4301 [cytosol] + 7.7809e-07 prot_O43822 [extracellular] => fructose-1,6-bisphosphate [cytosol] + H+ [cytosol] + UDP [cytosol]
   Genes: CFAP410

85. (No1)
   fructose-6-phosphate [cytosol] + 8.3417e-08 prot_P06744 [extracellular] => glucose-6-phosphate [cytosol]
   Genes: GPI

86. (reversible) (No1)
   glucose-6-phosphate [cytosol] + 8.3417e-08 prot_P06744 [extracellular] => fructose-6-phosphate [cytosol]
   Genes: GPI

87. (reversible) (No1)
   fructose-6-phosphate [cytosol] + 8.3417e-08 prot_P06744 [extracellular] => beta-D-glucose-6-phosphate [cytosol]
   Genes: GPI

88. (No1)
   beta-D-glucose-6-phosphate [cytosol] + 8.3417e-08 prot_P06744 [extracellular] => glucose-6-phosphate [cytosol]
   Genes: GPI

89. (reversible) (arm)
   glucose-6-phosphate => pmet_HMR_4396_REV  (cytosol)
   Genes: PGM1 or PGM2

90. (reversible) (No1)
   1.6751e-07 prot_P36871 [extracellular] + pmet_HMR_4396_REV [cytosol] => glucose-1-phosphate [cytosol]
   Genes: PGM1

91. (arm)
   glucose-1-phosphate => pmet_HMR_4396  (cytosol)
   Genes: PGM1 or PGM2

92. (No1)
   pmet_HMR_4396 [cytosol] + 1.6751e-07 prot_P36871 [extracellular] => glucose-6-phosphate [cytosol]
   Genes: PGM1

93. (reversible) (No1)
   glucose-6-phosphate [cytosol] + 8.3417e-08 prot_P06744 [extracellular] => beta-D-glucose-6-phosphate [cytosol]
   Genes: GPI

94. (No1)
   beta-D-glucose-6-phosphate [cytosol] + 8.3417e-08 prot_P06744 [extracellular] => fructose-6-phosphate [cytosol]
   Genes: GPI

95. (No2)
   pmet_HMR_4396 [cytosol] + 1.6751e-07 prot_Q96G03 [extracellular] => glucose-6-phosphate [cytosol]
   Genes: PGM2

96. (reversible) (No2)
   1.6751e-07 prot_Q96G03 [extracellular] + pmet_HMR_4396_REV [cytosol] => glucose-1-phosphate [cytosol]
   Genes: PGM2

97. (arm)
   ATP + glucose => pmet_HMR_4394  (cytosol)
   Genes: HK1 or ADPGK or HK2

98. (No1)
   pmet_HMR_4394 [cytosol] + 4.4587e-06 prot_P19367 [extracellular] => ADP [cytosol] + glucose-6-phosphate [cytosol] + H+ [cytosol]
   Genes: HK1

99. (No2)
   pmet_HMR_4394 [cytosol] + 2.3946e-06 prot_Q9BRR6 [extracellular] => ADP [cytosol] + glucose-6-phosphate [cytosol] + H+ [cytosol]
   Genes: ADPGK

100. (No3)
   pmet_HMR_4394 [cytosol] + 4.4587e-06 prot_P52789 [extracellular] => ADP [cytosol] + glucose-6-phosphate [cytosol] + H+ [cytosol]
   Genes: HK2

101. (No1)
   beta-D-glucose [cytosol] + 2.3148e-08 prot_Q96C23 [extracellular] => glucose [cytosol]
   Genes: GALM

102. (reversible) (No1)
   glucose [cytosol] + 2.3148e-08 prot_Q96C23 [extracellular] => beta-D-glucose [cytosol]
   Genes: GALM

103. (arm)
   ATP + beta-D-glucose => pmet_HMR_7746  (cytosol)
   Genes: HK1 or HK2

104. (No1)
   4.4587e-06 prot_P19367 [extracellular] + pmet_HMR_7746 [cytosol] => ADP [cytosol] + beta-D-glucose-6-phosphate [cytosol] + H+ [cytosol]
   Genes: HK1

105. (No2)
   4.4587e-06 prot_P52789 [extracellular] + pmet_HMR_7746 [cytosol] => ADP [cytosol] + beta-D-glucose-6-phosphate [cytosol] + H+ [cytosol]
   Genes: HK2

106. (No1)
   ADP [cytosol] + beta-D-glucose [cytosol] + 2.3946e-06 prot_Q9BRR6 [extracellular] => AMP [cytosol] + beta-D-glucose-6-phosphate [cytosol] + H+ [cytosol]
   Genes: ADPGK

Genes: PTGR3, ADH5, AKR1A1, ACSS2, LDHB, LDHA, UEVLD, ALDH3B1, ALDH1A3, ALDH3A2, ALDH1B1, ALDH9A1, ALDH7A1, PFKP, PFKL, PFKM, CFAP410, ALDOA, PKM, TMEM54, HCN3, ENO1, ENO3, ENO2, PGAM1, BPGM, PGK1, MIA3, ACYP1, ACYP2, GAPDH, GPI, TPI1, HK1, ADPGK, HK2, PGM1, PGM2, G6PC3, PDHA1, PDHB, DLD, DLAT, GALM, CAT, GPD2

Subsystem: Glycolysis / Gluconeogenesis